Valine, leucine and isoleucine degradation in Eubacterium pyruvativorans i6
Subsystem of EMBL GEMs Eubacterium pyruvativorans i6, a genome-scale metabolic model of Eubacterium pyruvativorans i6. It holds 3 reactions and 2 genes.
The model file names no subsystems; reactions are grouped by the subsystem or pathway that their identifiers have in BiGG, VMH, KEGG or MetaCyc, so a group may be only a fragment of its pathway.

reaction | equation | compartment | EC | gene rule | PMID
2 Methylprop 2 enoyl CoA  2 Methylbut 2 enoyl CoA | H2O + Trans-2-Methylbut-2-enoyl-CoA <=> (S)-3-Hydroxy-2-methylbutyryl-CoA | cytosol | 4.2.1.17 | BLQ24_RS05920 [WP_090163655_1] | -
3 hydroxyacyl CoA dehydrogenase  2 Methylacetoacetyl CoA | NAD+ + (S)-3-Hydroxy-2-methylbutyryl-CoA <=> H+ + NADH + 2-Methyl-3-acetoacetyl-CoA | cytosol | 1.1.1.35 | - | -
2-Methylacetyl-CoA thiolase | CoA + 2-Methyl-3-acetoacetyl-CoA => Acetyl-CoA + Propanoyl-CoA | cytosol | 2.3.1.9 | BLQ24_RS09005 [WP_090164626_1] | -